formate assimilation into 5,10-methylenetetrahydrofolate in an organism or community that the file does not name
Subsystem of Coprosoma_intestinipullorum_corn_gapFilled_adapted (ParkinsonLab/Chicken_microbiome), a genome-scale metabolic model of an organism or community that the file does not name. It holds 3 reactions and 2 genes.

1. Formate:tetrahydrofolate ligase (ADP-forming) (rxn00690_c0), EC 6.3.4.3
   ATP + Formate + Tetrahydrofolate => ADP + Phosphate + 10-Formyltetrahydrofolate  (cytosol)
   Genes: k141_139_3200_1617

2. 5,10-Methenyltetrahydrofolate 5-hydrolase(decyclizing) (rxn01211_c0), EC 3.5.4.9
   H2O + 5-10-Methenyltetrahydrofolate <=> H+ + 10-Formyltetrahydrofolate  (cytosol)
   Genes: k141_264_21809_22543

3. 5,10-methylenetetrahydrofolate:NADP+ oxidoreductase (rxn00907_c0), EC 1.5.1.5
   NADP + 5-10-Methylenetetrahydrofolate <=> NADPH + 5-10-Methenyltetrahydrofolate  (cytosol)
   Genes: k141_264_21809_22543

Genes: k141_139_3200_1617, k141_264_21809_22543